reduced_model_S30 (LewisLabUCSD/iCHO3K): TRANSPORT, MITOCHONDRIAL (part 2 of 2)
Organism: an organism or community that the file does not name
299 reactions and 68 genes.

157. pyruvate mitochondrial transport via proton symport
   H+ [cytosol] + pyruvate [cytosol] <-> pyruvate [mitochondrion] + H+ [mitochondrion]
   Genes: Slc16a1

158. pyruvate transport, mitochondrial
   pyruvate [cytosol] <-> pyruvate [mitochondrion]
   Genes: Mpc1 and Mpc2

159. Sarcosine transport (mitochondrial)
   sarcosine c3h7no2 [cytosol] <-> sarcosine c3h7no2 [mitochondrion]

160. SameRxns016
   octadecenoate (n-c18:1); cis-9-octadecenoate [mitochondrion] <-> octadecenoate (n-c18:1) [extracellular space]

161. SameRxns017
   behenate, docosanoate [mitochondrion] <-> behenate, docosanoate [extracellular space]

162. SameRxns023
   hexacosanoyl-coa (n-c26:0coa) [mitochondrion] <-> hexacosanoyl coa n c260coa c47h82n7o17p3s [cytosol]

163. SameRxns024
   lignocerate; tetracosanoic acid [mitochondrion] <-> lignoceric acid [cytosol]

164. SameRxns026
   nervonyl coa; (z)-tetracos-15-enoyl coa [mitochondrion] <-> nervonyl coenzyme a [cytosol]

165. SameRxns029
   tetracosapentaenoyl coenzyme a, n-3 [mitochondrion] <-> tetracosapentaenoyl coenzyme a, n-3 [cytosol]

166. SameRxns032
   octadecanoate (n-c18:0) [mitochondrion] <-> octadecanoate (n-c18:0) [extracellular space]

167. SameRxns033
   arachidate [mitochondrion] <-> arachidic acid [extracellular space]

168. SameRxns100
   didp; 2'-deoxyinosine-5'-diphosphate(3-) [mitochondrion] <-> didp; 2'-deoxyinosine-5'-diphosphate(3-) [cytosol]

169. SameRxns101
   ditp(4-) [mitochondrion] <-> ditp(4-) [cytosol]

170. SameRxns102
   idp(3-) [mitochondrion] <-> idp c10h11n4o11p2 [cytosol]

171. SameRxns105
   IMP [mitochondrion] <-> imp c10h11n4o8p [extracellular space]

172. Thiocyanate transport via diffusion (mitochondrial)
   thiocyanate [mitochondrion] -> thiocyanate [cytosol]

173. Transport of 7Z, 10Z-Hexadecadienoic Acid into Cytosol
   H+ [cytosol] + 7z,10z-hexadecadienoic acid [mitochondrion] -> H+ [mitochondrion] + 7z,10z-hexadecadienoic acid [cytosol]
   Genes: Ucp1

174. 5,6,7,8-Tetrahydrofolate transport, diffusion, mitochondrial
   5,6,7,8-tetrahydrofolate [cytosol] <-> 5,6,7,8-tetrahydrofolate [mitochondrion]

175. Thiamine monophosphate transport, mitochondrial
   h2o [mitochondrion] + thiamin monophosphate [cytosol] <-> h2o [cytosol] + thiamin monophosphate [mitochondrion]

176. Thiamine diphosphate transport in via anion antiport, mitochondria
   2 h2o [mitochondrion] + thiamine diphosphate [cytosol] -> 2 h2o [cytosol] + thiamine diphosphate [mitochondrion]
   Genes: Slc25a19

177. thymd transport
   thymidine c10h14n2o5 [cytosol] <-> thymidine c10h14n2o5 [mitochondrion]
   Genes: LOC100754792

178. Uridine facilitated transport in mitochondria
   uridine [cytosol] <-> uridine [mitochondrion]
   Genes: LOC100754792

179. UTP diffusion in mitochondrion
   Uridine 5'-triphosphate [cytosol] <-> Uridine 5'-triphosphate [mitochondrion]
   Genes: Slc25a36

180. transport of ubiquinone into mitochondria
   ubiquinone-10 [cytosol] <-> ubiquinone-10 [mitochondrion]

181. Postulated transport reaction
   3-phospho-d-glycerate [mitochondrion] -> 3-phospho-d-glycerate [cytosol]

182. Folate facilitated diffusion, mitochondrial
   folate [cytosol] -> folate [mitochondrion]
   Genes: Slc25a32

183. Facilitated diffusion
   pantetheine [mitochondrion] <-> pantetheine [cytosol]

184. Tyrosine Vesicular transport
   l-tyrosine [cytosol] -> l-tyrosine [mitochondrion]

185. Transport reaction
   l-cysteine [cytosol] -> l-cysteine [mitochondrion]

186. Transport reaction
   H+ [cytosol] + l-phenylalanine [mitochondrion] -> H+ [mitochondrion] + l-phenylalanine [cytosol]

187. Glycerol 3 phosphate mitochondrial transport
   phosphate [mitochondrion] + glycerol 3-phosphate [cytosol] -> phosphate [cytosol] + glycerol 3-phosphate [mitochondrion]
   Genes: Slc37a1

188. Transport of trans-vaccenate, mitochondrial
   trans-vaccenate [peroxisome] <-> trans-vaccenate [mitochondrion]

189. Transport of cervonic acid, mitochondrial
   cervonic acid, c22:6 n-3 [peroxisome] <-> cervonic acid, c22:6 n-3 [mitochondrion]

190. Transport of c8:1fatty acyl-carnitine, mitochondrial
   c8:1fatty acyl-carnitine, derived from c18:4 [peroxisome] <-> c8:1fatty acyl-carnitine, derived from c18:4 [mitochondrion]

191. Transport of 5beta-cholestan-3alpha,7alpha,12alpha,24(s)-tetrol, mitochondrial
   5beta-cholestan-3alpha,7alpha,12alpha,24(s)-tetrol [cytosol] <-> 5beta-cholestan-3alpha,7alpha,12alpha,24(s)-tetrol [mitochondrion]

192. Transport of 5beta-cholestane-3alpha,7alpha,24-triol, mitochondrial
   5beta-cholestane-3alpha,7alpha,24-triol [cytosol] <-> 5beta-cholestane-3alpha,7alpha,24-triol [mitochondrion]

193. Transport of tetrahca, mitochondrial
   tetrahca [cytosol] <-> tetrahca [mitochondrion]

194. Transport of 3,7,24thca, mitochondrial
   3,7,24thca [cytosol] <-> 3,7,24thca [mitochondrion]

195. HMR 8505
   (s)-lactaldehyde [cytosol] <-> (s)-lactaldehyde [mitochondrion]

196. HMR 8510
   (r)-s-lactoylglutathionate(1-) [cytosol] <-> (r)-s-lactoylglutathionate(1-) [mitochondrion]

197. HMR_8562
   indole 3 acetaldehyde c10h9no [cytosol] <-> indole 3 acetaldehyde c10h9no [mitochondrion]

198. Transport of Phosphatidyl Glycerol Phosphate, Mitochondrial
   phosphatidyl glycerol phosphate [mitochondrion] <-> phosphatidyl glycerol phosphate [cytosol]

199. Transport of Phosphatidylglycerol, Endoplasmatic Reticulum
   phosphatidylglycerol(1-) [mitochondrion] <-> phosphatidylglycerol(1-) [cytosol]

200. HMR 0587
   cardiolipin [cytosol] <-> cardiolipin [mitochondrion]

201. Mitochondrial Carrier (MC) TCDB:2.A.29.7.2
   2-oxoglutarate [cytosol] + cis-aconitate [mitochondrion] <-> 2-oxoglutarate [mitochondrion] + cis-aconitate [cytosol]
   Genes: Slc25a1

202. Mitochondrial Carrier (MC) TCDB:2.A.29.7.2
   cis-aconitate [cytosol] + citrate [mitochondrion] <-> citrate [cytosol] + cis-aconitate [mitochondrion]
   Genes: Slc25a1

203. Mitochondrial Carrier (MC) TCDB:2.A.29.7.2
   cis-aconitate [cytosol] + isocitrate [mitochondrion] <-> cis-aconitate [mitochondrion] + isocitrate [cytosol]
   Genes: Slc25a1

204. Mitochondrial Carrier (MC) TCDB:2.A.29.7.2
   cis-aconitate [mitochondrion] + (s)-malate(2-) [cytosol] <-> cis-aconitate [cytosol] + (s)-malate(2-) [mitochondrion]
   Genes: Slc25a1

205. Mitochondrial Carrier (MC) TCDB:2.A.29.7.2
   cis-aconitate [mitochondrion] + oxalate [cytosol] <-> cis-aconitate [cytosol] + oxalate [mitochondrion]
   Genes: Slc25a1

206. Mitochondrial Carrier (MC) TCDB:2.A.29.7.2
   cis-aconitate [mitochondrion] + phosphoenolpyruvate [cytosol] <-> cis-aconitate [cytosol] + phosphoenolpyruvate [mitochondrion]
   Genes: Slc25a1

207. Mitochondrial Carrier (MC) TCDB:2.A.29.7.2
   succinate [cytosol] + cis-aconitate [mitochondrion] <-> succinate [mitochondrion] + cis-aconitate [cytosol]
   Genes: Slc25a1

208. Mitochondrial Carrier (MC) TCDB:2.A.29.2.2
   succinate [cytosol] + sulfite [mitochondrion] <-> succinate [mitochondrion] + sulfite [cytosol]
   Genes: Slc25a10

209. Citrate/succinate carrier, mitochondrial
   succinate [mitochondrion] + citrate [cytosol] <-> succinate [cytosol] + citrate [mitochondrion]
   Genes: Slc25a1

210. citrate transport, mitochondrial
   citrate [cytosol] + (s)-malate(2-) [mitochondrion] <-> citrate [mitochondrion] + (s)-malate(2-) [cytosol]
   Genes: Slc25a1

211. citrate transport, mitochondrial
   citrate [cytosol] + phosphoenolpyruvate [mitochondrion] <-> citrate [mitochondrion] + phosphoenolpyruvate [cytosol]
   Genes: Slc25a1

212. Isocitrate/citrate carrier, mitochondrial
   citrate [cytosol] + isocitrate [mitochondrion] <-> citrate [mitochondrion] + isocitrate [cytosol]
   Genes: Slc25a1

213. Mitochondrial Carrier (MC) TCDB:2.A.29.7.2
   citrate [mitochondrion] + cis-aconitate(3-); (1z)-prop-1-ene-1,2,3-tricarboxylat [cytosol] <-> citrate [cytosol] + cis-aconitate(3-); (1z)-prop-1-ene-1,2,3-tricarboxylat [mitochondrion]
   Genes: Slc25a1

214. Mitochondrial Carrier (MC) TCDB:2.A.29.7.2
   2-oxoglutarate [cytosol] + cis-aconitate(3-); (1z)-prop-1-ene-1,2,3-tricarboxylat [mitochondrion] <-> 2-oxoglutarate [mitochondrion] + cis-aconitate(3-); (1z)-prop-1-ene-1,2,3-tricarboxylat [cytosol]
   Genes: Slc25a1

215. Mitochondrial Carrier (MC) TCDB:2.A.29.7.2
   succinate [cytosol] + cis-aconitate(3-); (1z)-prop-1-ene-1,2,3-tricarboxylat [mitochondrion] <-> succinate [mitochondrion] + cis-aconitate(3-); (1z)-prop-1-ene-1,2,3-tricarboxylat [cytosol]
   Genes: Slc25a1

216. Mitochondrial Carrier (MC) TCDB:2.A.29.7.2
   (s)-malate(2-) [cytosol] + cis-aconitate(3-); (1z)-prop-1-ene-1,2,3-tricarboxylat [mitochondrion] <-> (s)-malate(2-) [mitochondrion] + cis-aconitate(3-); (1z)-prop-1-ene-1,2,3-tricarboxylat [cytosol]
   Genes: Slc25a1

217. Mitochondrial Carrier (MC) TCDB:2.A.29.7.2
   oxalate [cytosol] + cis-aconitate(3-); (1z)-prop-1-ene-1,2,3-tricarboxylat [mitochondrion] <-> oxalate [mitochondrion] + cis-aconitate(3-); (1z)-prop-1-ene-1,2,3-tricarboxylat [cytosol]
   Genes: Slc25a1

218. Mitochondrial Carrier (MC) TCDB:2.A.29.7.2
   H+ [cytosol] + 2-oxoglutarate [mitochondrion] + cis-aconitate(3-); (1z)-prop-1-ene-1,2,3-tricarboxylat [cytosol] -> H+ [mitochondrion] + 2-oxoglutarate [cytosol] + cis-aconitate(3-); (1z)-prop-1-ene-1,2,3-tricarboxylat [mitochondrion]
   Genes: Slc25a1

219. Mitochondrial Carrier (MC) TCDB:2.A.29.7.2
   phosphoenolpyruvate [cytosol] + cis-aconitate(3-); (1z)-prop-1-ene-1,2,3-tricarboxylat [mitochondrion] <-> phosphoenolpyruvate [mitochondrion] + cis-aconitate(3-); (1z)-prop-1-ene-1,2,3-tricarboxylat [cytosol]
   Genes: Slc25a1

220. Mitochondrial Carrier (MC) TCDB:2.A.29.7.2
   H+ [cytosol] + succinate [mitochondrion] + cis-aconitate(3-); (1z)-prop-1-ene-1,2,3-tricarboxylat [cytosol] -> H+ [mitochondrion] + succinate [cytosol] + cis-aconitate(3-); (1z)-prop-1-ene-1,2,3-tricarboxylat [mitochondrion]
   Genes: Slc25a1

221. Mitochondrial Carrier (MC) TCDB:2.A.29.7.2
   succinate [cytosol] + isocitrate [mitochondrion] <-> succinate [mitochondrion] + isocitrate [cytosol]
   Genes: Slc25a1

222. Isocitrate/malate carrier, mitochondrial
   isocitrate [mitochondrion] + (s)-malate(2-) [cytosol] <-> isocitrate [cytosol] + (s)-malate(2-) [mitochondrion]
   Genes: Slc25a1

223. Mitochondrial Carrier (MC) TCDB:2.A.29.7.2
   isocitrate [mitochondrion] + oxalate [cytosol] <-> isocitrate [cytosol] + oxalate [mitochondrion]
   Genes: Slc25a1

224. Mitochondrial Carrier (MC) TCDB:2.A.29.7.2
   H+ [cytosol] + 2-oxoglutarate [mitochondrion] + isocitrate [cytosol] -> H+ [mitochondrion] + 2-oxoglutarate [cytosol] + isocitrate [mitochondrion]
   Genes: Slc25a1

225. alpha-ketoglutarate/malate transporter
   2-oxoglutarate [mitochondrion] + (s)-malate(2-) [cytosol] <-> 2-oxoglutarate [cytosol] + (s)-malate(2-) [mitochondrion]
   Genes: Slc25a11 or Slc25a10

226. Transport of Glutarate, Mitochondrial
   2-oxoglutarate [mitochondrion] + glutarate [cytosol] <-> 2-oxoglutarate [cytosol] + glutarate [mitochondrion]
   Genes: Slc22a8

227. Mitochondrial Carrier (MC) TCDB:2.A.29.7.2
   2-oxoglutarate [cytosol] + citrate [mitochondrion] <-> 2-oxoglutarate [mitochondrion] + citrate [cytosol]
   Genes: Slc25a1

228. Mitochondrial Carrier (MC) TCDB:2.A.29.7.2
   H+ [cytosol] + 2-oxoglutarate [mitochondrion] + citrate [cytosol] -> H+ [mitochondrion] + 2-oxoglutarate [cytosol] + citrate [mitochondrion]
   Genes: Slc25a1

229. Mitochondrial Carrier (MC) TCDB:2.A.29.2.1
   2-oxoglutarate [mitochondrion] + reduced glutathione [cytosol] <-> 2-oxoglutarate [cytosol] + reduced glutathione [mitochondrion]
   Genes: Slc25a11

230. Mitochondrial Carrier (MC) TCDB:2.A.29.7.2
   citrate [mitochondrion] + oxalate [cytosol] <-> citrate [cytosol] + oxalate [mitochondrion]
   Genes: Slc25a1

231. HMR 4964
   H+ [cytosol] + citrate [cytosol] + (s)-malate(2-) [mitochondrion] -> H+ [mitochondrion] + citrate [mitochondrion] + (s)-malate(2-) [cytosol]
   Genes: Slc25a1

232. Mitochondrial Carrier (MC) TCDB:2.A.29.7.2
   H+ [cytosol] + succinate [mitochondrion] + citrate [cytosol] -> H+ [mitochondrion] + succinate [cytosol] + citrate [mitochondrion]
   Genes: Slc25a1

233. Mitochondrial Carrier (MC) TCDB:2.A.29.7.2
   H+ [cytosol] + citrate [cytosol] + oxalate [mitochondrion] -> H+ [mitochondrion] + citrate [mitochondrion] + oxalate [cytosol]
   Genes: Slc25a1

234. Mitochondrial Carrier (MC) TCDB:2.A.29.7.2
   H+ [cytosol] + isocitrate [cytosol] + oxalate [mitochondrion] -> H+ [mitochondrion] + isocitrate [mitochondrion] + oxalate [cytosol]
   Genes: Slc25a1

235. Mitochondrial Carrier (MC) TCDB:2.A.29.7.2
   isocitrate [mitochondrion] + phosphoenolpyruvate [cytosol] <-> isocitrate [cytosol] + phosphoenolpyruvate [mitochondrion]
   Genes: Slc25a1

236. Mitochondrial Carrier (MC) TCDB:2.A.29.7.2
   H+ [cytosol] + succinate [mitochondrion] + isocitrate [cytosol] -> H+ [mitochondrion] + succinate [cytosol] + isocitrate [mitochondrion]
   Genes: Slc25a1

237. Mitochondrial Carrier (MC) TCDB:2.A.29.7.2
   H+ [cytosol] + isocitrate [cytosol] + (s)-malate(2-) [mitochondrion] -> H+ [mitochondrion] + isocitrate [mitochondrion] + (s)-malate(2-) [cytosol]
   Genes: Slc25a1

238. Mitochondrial Carrier (MC) TCDB:2.A.29.7.2
   H+ [cytosol] + oxalate [mitochondrion] + cis-aconitate(3-); (1z)-prop-1-ene-1,2,3-tricarboxylat [cytosol] -> H+ [mitochondrion] + oxalate [cytosol] + cis-aconitate(3-); (1z)-prop-1-ene-1,2,3-tricarboxylat [mitochondrion]
   Genes: Slc25a1

239. Mitochondrial Carrier (MC) TCDB:2.A.29.7.2
   H+ [cytosol] + (s)-malate(2-) [mitochondrion] + cis-aconitate(3-); (1z)-prop-1-ene-1,2,3-tricarboxylat [cytosol] -> H+ [mitochondrion] + (s)-malate(2-) [cytosol] + cis-aconitate(3-); (1z)-prop-1-ene-1,2,3-tricarboxylat [mitochondrion]
   Genes: Slc25a1

240. dADP transport via dCDP antiport
   dadp c10h12n5o9p2 [cytosol] + dcdp c9h12n3o10p2 [mitochondrion] <-> dadp c10h12n5o9p2 [mitochondrion] + dcdp c9h12n3o10p2 [cytosol]
   Genes: Slc25a19

241. dADP transport via dGDP antiport
   dadp c10h12n5o9p2 [cytosol] + dgdp c10h12n5o10p2 [mitochondrion] <-> dgdp c10h12n5o10p2 [cytosol] + dadp c10h12n5o9p2 [mitochondrion]
   Genes: Slc25a19

242. Transport of dUDP via dADP Antiport
   dadp c10h12n5o9p2 [mitochondrion] + dudp c9h11n2o11p2 [cytosol] -> dadp c10h12n5o9p2 [cytosol] + dudp c9h11n2o11p2 [mitochondrion]
   Genes: Slc25a19

243. dADP transport via ADP antiport
   adp c10h12n5o10p2 [mitochondrion] + dadp c10h12n5o9p2 [cytosol] -> adp c10h12n5o10p2 [cytosol] + dadp c10h12n5o9p2 [mitochondrion]
   Genes: Slc25a19

244. Transport of dTDP via dADP Antiport
   dadp c10h12n5o9p2 [mitochondrion] + dtdp c10h13n2o11p2 [cytosol] -> dadp c10h12n5o9p2 [cytosol] + dtdp c10h13n2o11p2 [mitochondrion]
   Genes: Slc25a19

245. dADP transport via ATP antiport
   atp c10h12n5o13p3 [mitochondrion] + dadp c10h12n5o9p2 [cytosol] -> atp c10h12n5o13p3 [cytosol] + dadp c10h12n5o9p2 [mitochondrion]
   Genes: Slc25a19

246. Transport of dCDP via dADP Antiport
   dadp c10h12n5o9p2 [mitochondrion] + dcdp c9h12n3o10p2 [cytosol] -> dadp c10h12n5o9p2 [cytosol] + dcdp c9h12n3o10p2 [mitochondrion]
   Genes: Slc25a19

247. dADP transport via dUDP antiport
   dadp c10h12n5o9p2 [cytosol] + dudp c9h11n2o11p2 [mitochondrion] <-> dadp c10h12n5o9p2 [mitochondrion] + dudp c9h11n2o11p2 [cytosol]
   Genes: Slc25a19

248. Transport of dGDP via dADP Antiport
   dgdp c10h12n5o10p2 [cytosol] + dadp c10h12n5o9p2 [mitochondrion] -> dadp c10h12n5o9p2 [cytosol] + dgdp c10h12n5o10p2 [mitochondrion]
   Genes: Slc25a19

249. dADP transport via dTDP antiport
   dadp c10h12n5o9p2 [cytosol] + dtdp c10h13n2o11p2 [mitochondrion] <-> dadp c10h12n5o9p2 [mitochondrion] + dtdp c10h13n2o11p2 [cytosol]
   Genes: Slc25a19

250. dUTP transport via dADP antiport
   dadp c10h12n5o9p2 [mitochondrion] + dutp c9h11n2o14p3 [cytosol] -> dadp c10h12n5o9p2 [cytosol] + dutp c9h11n2o14p3 [mitochondrion]
   Genes: Slc25a19

251. dTTP transport via dADP antiport
   dadp c10h12n5o9p2 [mitochondrion] + dttp c10h13n2o14p3 [cytosol] -> dadp c10h12n5o9p2 [cytosol] + dttp c10h13n2o14p3 [mitochondrion]
   Genes: Slc25a19

252. dCTP transport via dADP antiport
   dctp c9h12n3o13p3 [cytosol] + dadp c10h12n5o9p2 [mitochondrion] -> dadp c10h12n5o9p2 [cytosol] + dctp c9h12n3o13p3 [mitochondrion]
   Genes: Slc25a19

253. dGTP transport via dADP antiport
   dgtp c10h12n5o13p3 [cytosol] + dadp c10h12n5o9p2 [mitochondrion] -> dadp c10h12n5o9p2 [cytosol] + dgtp c10h12n5o13p3 [mitochondrion]
   Genes: Slc25a19

254. dATP transport via dADP antiport
   datp c10h12n5o12p3 [cytosol] + dadp c10h12n5o9p2 [mitochondrion] -> dadp c10h12n5o9p2 [cytosol] + datp c10h12n5o12p3 [mitochondrion]
   Genes: Slc25a19

255. dUDP transport via dTDP antiport
   dtdp c10h13n2o11p2 [mitochondrion] + dudp c9h11n2o11p2 [cytosol] <-> dtdp c10h13n2o11p2 [cytosol] + dudp c9h11n2o11p2 [mitochondrion]
   Genes: Slc25a19

256. dTDP transport via ATP antiport
   atp c10h12n5o13p3 [mitochondrion] + dtdp c10h13n2o11p2 [cytosol] -> atp c10h12n5o13p3 [cytosol] + dtdp c10h13n2o11p2 [mitochondrion]
   Genes: Slc25a19

257. dTDP transport via dGTP antiport
   dgdp c10h12n5o10p2 [mitochondrion] + dtdp c10h13n2o11p2 [cytosol] <-> dgdp c10h12n5o10p2 [cytosol] + dtdp c10h13n2o11p2 [mitochondrion]
   Genes: Slc25a19

258. dUDP transport via dGDP antiport
   dgdp c10h12n5o10p2 [mitochondrion] + dudp c9h11n2o11p2 [cytosol] <-> dgdp c10h12n5o10p2 [cytosol] + dudp c9h11n2o11p2 [mitochondrion]
   Genes: Slc25a19

259. dCDP transport via dGDP antiport
   dcdp c9h12n3o10p2 [cytosol] + dgdp c10h12n5o10p2 [mitochondrion] <-> dgdp c10h12n5o10p2 [cytosol] + dcdp c9h12n3o10p2 [mitochondrion]
   Genes: Slc25a19

260. dUDP transport via dCDP antiport
   dcdp c9h12n3o10p2 [mitochondrion] + dudp c9h11n2o11p2 [cytosol] <-> dcdp c9h12n3o10p2 [cytosol] + dudp c9h11n2o11p2 [mitochondrion]
   Genes: Slc25a19

261. dTDP transport via dCDP antiport
   dcdp c9h12n3o10p2 [mitochondrion] + dtdp c10h13n2o11p2 [cytosol] <-> dcdp c9h12n3o10p2 [cytosol] + dtdp c10h13n2o11p2 [mitochondrion]
   Genes: Slc25a19

262. Transport of dCDP via dUDP Antiport
   dcdp c9h12n3o10p2 [cytosol] + dudp c9h11n2o11p2 [mitochondrion] -> dcdp c9h12n3o10p2 [mitochondrion] + dudp c9h11n2o11p2 [cytosol]
   Genes: Slc25a19

263. Transport of dGDP via dCDP Antiport
   dgdp c10h12n5o10p2 [cytosol] + dcdp c9h12n3o10p2 [mitochondrion] -> dcdp c9h12n3o10p2 [cytosol] + dgdp c10h12n5o10p2 [mitochondrion]
   Genes: Slc25a19

264. Transport of dCDP via dTDP Antiport
   dcdp c9h12n3o10p2 [cytosol] + dtdp c10h13n2o11p2 [mitochondrion] -> dcdp c9h12n3o10p2 [mitochondrion] + dtdp c10h13n2o11p2 [cytosol]
   Genes: Slc25a19

265. dATP transport via dCDP antiport
   datp c10h12n5o12p3 [cytosol] + dcdp c9h12n3o10p2 [mitochondrion] -> datp c10h12n5o12p3 [mitochondrion] + dcdp c9h12n3o10p2 [cytosol]
   Genes: Slc25a19

266. dCDP transport via ADP antiport
   adp c10h12n5o10p2 [mitochondrion] + dcdp c9h12n3o10p2 [cytosol] -> adp c10h12n5o10p2 [cytosol] + dcdp c9h12n3o10p2 [mitochondrion]
   Genes: Slc25a19

267. dUTP transport via dCDP antiport
   dcdp c9h12n3o10p2 [mitochondrion] + dutp c9h11n2o14p3 [cytosol] -> dcdp c9h12n3o10p2 [cytosol] + dutp c9h11n2o14p3 [mitochondrion]
   Genes: Slc25a19

268. dCDP transport via ATP antiport
   atp c10h12n5o13p3 [mitochondrion] + dcdp c9h12n3o10p2 [cytosol] -> atp c10h12n5o13p3 [cytosol] + dcdp c9h12n3o10p2 [mitochondrion]
   Genes: Slc25a19

269. dTTP transport via dCDP antiport
   dcdp c9h12n3o10p2 [mitochondrion] + dttp c10h13n2o14p3 [cytosol] -> dcdp c9h12n3o10p2 [cytosol] + dttp c10h13n2o14p3 [mitochondrion]
   Genes: Slc25a19

270. dCTP transport via dCDP antiport
   dctp c9h12n3o13p3 [cytosol] + dcdp c9h12n3o10p2 [mitochondrion] -> dctp c9h12n3o13p3 [mitochondrion] + dcdp c9h12n3o10p2 [cytosol]
   Genes: Slc25a19

271. dGTP transport via dCDP antiport
   dgtp c10h12n5o13p3 [cytosol] + dcdp c9h12n3o10p2 [mitochondrion] -> dgtp c10h12n5o13p3 [mitochondrion] + dcdp c9h12n3o10p2 [cytosol]
   Genes: Slc25a19

272. dTDP transport via ADP antiport
   adp c10h12n5o10p2 [mitochondrion] + dtdp c10h13n2o11p2 [cytosol] -> adp c10h12n5o10p2 [cytosol] + dtdp c10h13n2o11p2 [mitochondrion]
   Genes: Slc25a19

273. Transport of dGDP via dTDP Antiport
   dgdp c10h12n5o10p2 [cytosol] + dtdp c10h13n2o11p2 [mitochondrion] -> dgdp c10h12n5o10p2 [mitochondrion] + dtdp c10h13n2o11p2 [cytosol]
   Genes: Slc25a19

274. dUTP transport via dGDP antiport
   dgdp c10h12n5o10p2 [mitochondrion] + dutp c9h11n2o14p3 [cytosol] -> dgdp c10h12n5o10p2 [cytosol] + dutp c9h11n2o14p3 [mitochondrion]
   Genes: Slc25a19

275. dGDP transport via ATP antiport
   atp c10h12n5o13p3 [mitochondrion] + dgdp c10h12n5o10p2 [cytosol] -> atp c10h12n5o13p3 [cytosol] + dgdp c10h12n5o10p2 [mitochondrion]
   Genes: Slc25a19

276. dTTP transport via dGDP antiport
   dgdp c10h12n5o10p2 [mitochondrion] + dttp c10h13n2o14p3 [cytosol] -> dgdp c10h12n5o10p2 [cytosol] + dttp c10h13n2o14p3 [mitochondrion]
   Genes: Slc25a19

277. Transport of dGDP via dUDP Antiport
   dgdp c10h12n5o10p2 [cytosol] + dudp c9h11n2o11p2 [mitochondrion] -> dgdp c10h12n5o10p2 [mitochondrion] + dudp c9h11n2o11p2 [cytosol]
   Genes: Slc25a19

278. dCTP transport via dGDP antiport
   dctp c9h12n3o13p3 [cytosol] + dgdp c10h12n5o10p2 [mitochondrion] -> dgdp c10h12n5o10p2 [cytosol] + dctp c9h12n3o13p3 [mitochondrion]
   Genes: Slc25a19

279. Mitochondrial Carrier (MC) TCDB:2.A.29.16.1
   adp c10h12n5o10p2 [mitochondrion] + dgdp c10h12n5o10p2 [cytosol] -> adp c10h12n5o10p2 [cytosol] + dgdp c10h12n5o10p2 [mitochondrion]
   Genes: Slc25a19

280. dGTP transport via dGDP antiport
   dgtp c10h12n5o13p3 [cytosol] + dgdp c10h12n5o10p2 [mitochondrion] -> dgdp c10h12n5o10p2 [cytosol] + dgtp c10h12n5o13p3 [mitochondrion]
   Genes: Slc25a19

281. dATP transport via dGDP antiport
   datp c10h12n5o12p3 [cytosol] + dgdp c10h12n5o10p2 [mitochondrion] -> dgdp c10h12n5o10p2 [cytosol] + datp c10h12n5o12p3 [mitochondrion]
   Genes: Slc25a19

282. dUDP transport via ADP antiport
   adp c10h12n5o10p2 [mitochondrion] + dudp c9h11n2o11p2 [cytosol] -> adp c10h12n5o10p2 [cytosol] + dudp c9h11n2o11p2 [mitochondrion]
   Genes: Slc25a19

283. Transport of dTDP via dUDP Antiport
   dtdp c10h13n2o11p2 [cytosol] + dudp c9h11n2o11p2 [mitochondrion] -> dtdp c10h13n2o11p2 [mitochondrion] + dudp c9h11n2o11p2 [cytosol]
   Genes: Slc25a19

284. dUTP transport via dTDP antiport
   dtdp c10h13n2o11p2 [mitochondrion] + dutp c9h11n2o14p3 [cytosol] -> dtdp c10h13n2o11p2 [cytosol] + dutp c9h11n2o14p3 [mitochondrion]
   Genes: Slc25a19

285. dTTP transport via dTDP antiport
   dtdp c10h13n2o11p2 [mitochondrion] + dttp c10h13n2o14p3 [cytosol] -> dtdp c10h13n2o11p2 [cytosol] + dttp c10h13n2o14p3 [mitochondrion]
   Genes: Slc25a19

286. dATP transport via dTDP antiport
   datp c10h12n5o12p3 [cytosol] + dtdp c10h13n2o11p2 [mitochondrion] -> datp c10h12n5o12p3 [mitochondrion] + dtdp c10h13n2o11p2 [cytosol]
   Genes: Slc25a19

287. dGTP transport via dTDP antiport
   dgtp c10h12n5o13p3 [cytosol] + dtdp c10h13n2o11p2 [mitochondrion] -> dgtp c10h12n5o13p3 [mitochondrion] + dtdp c10h13n2o11p2 [cytosol]
   Genes: Slc25a19

288. dUDP transport via ATP antiport
   atp c10h12n5o13p3 [mitochondrion] + dudp c9h11n2o11p2 [cytosol] -> atp c10h12n5o13p3 [cytosol] + dudp c9h11n2o11p2 [mitochondrion]
   Genes: Slc25a19

289. dUTP transport via dUDP antiport
   dudp c9h11n2o11p2 [mitochondrion] + dutp c9h11n2o14p3 [cytosol] -> dudp c9h11n2o11p2 [cytosol] + dutp c9h11n2o14p3 [mitochondrion]
   Genes: Slc25a19

290. dTTP transport via dUDP antiport
   dudp c9h11n2o11p2 [mitochondrion] + dttp c10h13n2o14p3 [cytosol] -> dudp c9h11n2o11p2 [cytosol] + dttp c10h13n2o14p3 [mitochondrion]
   Genes: Slc25a19

291. dATP transport via dUDP antiport
   datp c10h12n5o12p3 [cytosol] + dudp c9h11n2o11p2 [mitochondrion] -> datp c10h12n5o12p3 [mitochondrion] + dudp c9h11n2o11p2 [cytosol]
   Genes: Slc25a19

292. dCTP transport via dUDP antiport
   dctp c9h12n3o13p3 [cytosol] + dudp c9h11n2o11p2 [mitochondrion] -> dctp c9h12n3o13p3 [mitochondrion] + dudp c9h11n2o11p2 [cytosol]
   Genes: Slc25a19

293. dGTP transport via dUDP antiport
   dgtp c10h12n5o13p3 [cytosol] + dudp c9h11n2o11p2 [mitochondrion] -> dgtp c10h12n5o13p3 [mitochondrion] + dudp c9h11n2o11p2 [cytosol]
   Genes: Slc25a19

294. L-glutamate reversible transport via proton symport, mitochondrial
   H+ [cytosol] + l-glutamate(1-) [cytosol] <-> H+ [mitochondrion] + l-glutamate(1-) [mitochondrion]
   Genes: Slc25a18 or Slc25a22

295. Facilitated diffusion
   l-glutamate(1-) [mitochondrion] + l-proline [cytosol] <-> l-glutamate(1-) [cytosol] + l-proline [mitochondrion]

296. HMR_2116
   H+ [cytosol] + calciol; (+)-vitamin d3 [cytosol] <-> H+ [mitochondrion] + calciol; (+)-vitamin d3 [mitochondrion]
   Genes: Fosl1

297. Vitamin D3 transport from mitochondria
   calciol; (+)-vitamin d3 [mitochondrion] <-> calciol; (+)-vitamin d3 [cytosol]
   Genes: Fosl1

298. TCDB:2.A.1.13.5 TCDB:2.A.1.13.1
   H+ [cytosol] + 2-oxobutanoate [cytosol] -> H+ [mitochondrion] + 2-oxobutanoate [mitochondrion]
   Genes: Slc16a7 or Slc16a1

299. TCDB:2.A.1.13.5 TCDB:2.A.1.13.1
   H+ [cytosol] + 2-oxobutanoate [mitochondrion] -> H+ [mitochondrion] + 2-oxobutanoate [cytosol]
   Genes: Slc16a7 or Slc16a1